AGORA2 Clostridiaceae nov ERR2221345: Glycerophospholipid metabolism (part 1 of 2)
Organism: Clostridiaceae nov ERR2221345
182 reactions and 21 genes.

1. anteisoheptadecanoyl-UDP-glucosyltransferase (monoglucosyl)
   1,2-Dianteisoheptadecanoyl-sn-glycerol + UDPglucose <=> proton + Monoglucosyl-1,2 dianteisoheptadecanoylglycerol + UDP  (cytosol)
   Genes: ERR2221345.contigs.RAST.CDS.2052

2. anteisoheptadecanoyl-UDP-glucosyltransferase (diglucosyl)
   Monoglucosyl-1,2 dianteisoheptadecanoylglycerol + UDPglucose <=> Diglucosyl-1,2 dianteisoheptadecanoylglycerol + proton + UDP  (cytosol)
   Genes: ERR2221345.contigs.RAST.CDS.2052

3. 14-methyl-hexa-decanoyl-ACP[acyl-carrier-protein] transferase, EC 2.3.1.180
   14-methyl-hexa-decanoyl-ACP + Coenzyme A <=> acyl carrier protein + fa12coa,Anteiso-C17:0 CoA Anteisoheptadecanoyl-CoA  (cytosol)
   Genes: ERR2221345.contigs.RAST.CDS.788

4. 2-methylbutanoyl-CoA[acyl-carrier-protein] transferase, EC 2.3.1.180
   2-methylbutanoyl-CoA(4-) + acyl carrier protein <=> 2-methylbutanoyl-ACP,2-methylbutyryl-ACP + Coenzyme A  (cytosol)
   Genes: ERR2221345.contigs.RAST.CDS.788

5. 12-methyl-tetra-decanoyl-ACP[acyl-carrier-protein] transferase, EC 2.3.1.180
   12-methyl-tetra-decanoyl-ACP + Coenzyme A <=> acyl carrier protein + fa4coa,Anteiso-C15:0 CoA Anteisopentadecanoyl-CoA  (cytosol)
   Genes: ERR2221345.contigs.RAST.CDS.788

6. 2-methylpropionyl-CoA[acyl-carrier-protein] transferase, EC 2.3.1.180
   acyl carrier protein + isobutyryl-CoA(4-) <=> 2-methylpropionyl-ACP,isobutyryl-ACP + Coenzyme A  (cytosol)
   Genes: ERR2221345.contigs.RAST.CDS.788

7. 14-methyl-pentadecanoyl-ACP[acyl-carrier-protein] transferase, EC 2.3.1.180
   14-methyl-pentadecanoyl-ACP + Coenzyme A <=> acyl carrier protein + fa6coa,Iso-C16:0 CoA Isohexadecanoyl-CoA  (cytosol)
   Genes: ERR2221345.contigs.RAST.CDS.788

8. 15-methyl-hexa-decanoyl-ACP[acyl-carrier-protein] transferase, EC 2.3.1.180
   15-methyl-hexa-decanoyl-ACP + Coenzyme A <=> acyl carrier protein + fa11coa, Iso-C17:0 CoA Isoheptadecanoyl-CoA  (cytosol)
   Genes: ERR2221345.contigs.RAST.CDS.788

9. 13-methyl-tetra-decanoyl-ACP[acyl-carrier-protein] transferase, EC 2.3.1.180
   13-methyl-tetra-decanoyl-ACP + Coenzyme A <=> acyl carrier protein + fa3coa,Iso-C15:0 CoA Isopentadecanoyl-CoA  (cytosol)
   Genes: ERR2221345.contigs.RAST.CDS.788

10. 12-methyl-tridecanoyl-ACP[acyl-carrier-protein] transferase, EC 2.3.1.180
   12-methyl-tridecanoyl-ACP + Coenzyme A <=> acyl carrier protein + fa1coa,Iso-C14:0 CoA Isotetradecanoyl-CoA  (cytosol)
   Genes: ERR2221345.contigs.RAST.CDS.788

11. 3-methylbutanoyl-CoA[acyl-carrier-protein] transferase, EC 2.3.1.180
   acyl carrier protein + Isovaleryl-CoA <=> 3-methylbutanoyl-ACP,isovaleryl-ACP + Coenzyme A  (cytosol)
   Genes: ERR2221345.contigs.RAST.CDS.788

12. hexadecanoyl-ACP[acyl-carrier-protein] transferase, EC 2.3.1.180
   Coenzyme A + Palmitoyl-ACP (n-C16:0ACP) <=> acyl carrier protein + Palmitoyl-CoA (n-C16:0CoA)  (cytosol)
   Genes: ERR2221345.contigs.RAST.CDS.788

13. stearyl-ACP[acyl-carrier-protein] transferase, EC 2.3.1.180
   Coenzyme A + Octadecanoyl-ACP (n-C18:0ACP) <=> acyl carrier protein + Stearoyl-CoA (n-C18:0CoA)  (cytosol)
   Genes: ERR2221345.contigs.RAST.CDS.788

14. tetradecanoyl-ACP[acyl-carrier-protein] transferase, EC 2.3.1.180
   Coenzyme A + Myristoyl-ACP (n-C14:0ACP) <=> acyl carrier protein + Tetradecanoyl-CoA (n-C14:0CoA)  (cytosol)
   Genes: ERR2221345.contigs.RAST.CDS.788

15. myristoyl-1-acylglycerol-3-phosphate O-acyltransferase, EC 2.3.1.51
   1-tetradecanoyl-sn-glycerol 3-phosphate + Tetradecanoyl-CoA (n-C14:0CoA) => Coenzyme A + 1,2-ditetradecanoyl-sn-glycerol 3-phosphate  (cytosol)
   Genes: ERR2221345.contigs.RAST.CDS.2920 or ERR2221345.contigs.RAST.CDS.1 or ERR2221345.contigs.RAST.CDS.556

16. CDP-diacylglycerol synthetase (n-C14:0), EC 2.7.7.41
   CTP + proton + 1,2-ditetradecanoyl-sn-glycerol 3-phosphate => CDP-1,2-ditetradecanoylglycerol + Diphosphate  (cytosol)
   Genes: ERR2221345.contigs.RAST.CDS.2420

17. Phosphatidylglycerol synthase (n-C14:0), EC 2.7.8.5
   CDP-1,2-ditetradecanoylglycerol + Glycerol 3-phosphate => CMP + proton + Phosphatidylglycerophosphate (ditetradecanoyl, n-C14:0)  (cytosol)
   Genes: ERR2221345.contigs.RAST.CDS.1036 or ERR2221345.contigs.RAST.CDS.2442 or ERR2221345.contigs.RAST.CDS.166

18. phosphatidylglycerol phosphate phosphatase (n-C14:0), EC 3.1.3.27
   Water + Phosphatidylglycerophosphate (ditetradecanoyl, n-C14:0) => Phosphatidylglycerol (ditetradecanoyl, n-C14:0) + hydrogenphosphate  (cytosol)
   Genes: ERR2221345.contigs.RAST.CDS.970

19. myristoyl-cardiolipin synthase, EC 2.7.8.-
   2 Phosphatidylglycerol (ditetradecanoyl, n-C14:0) <=> cardiolipin (tetratetradecanoyl, n-C14:0) + Glycerol  (cytosol)
   Genes: ERR2221345.contigs.RAST.CDS.295

20. palmitoyl-cardiolipin synthase, EC 2.7.8.-
   2 Phosphatidylglycerol (dihexadecanoyl, n-C16:0) <=> cardiolipin (tetrahexadecanoyl, n-C16:0) + Glycerol  (cytosol)
   Genes: ERR2221345.contigs.RAST.CDS.295

21. stearoyl-cardiolipin synthase, EC 2.7.8.-
   2 Phosphatidylglycerol (dioctadecanoyl, n-C18:0) <=> cardiolipin (tetraoctadecanoyl, n-C18:0) + Glycerol  (cytosol)
   Genes: ERR2221345.contigs.RAST.CDS.295

22. anteisopentadecanoyl-cardiolipin synthase, EC 2.7.8.-
   2 Phosphatidylglycerol (12-methyl-tetradecanoyl, anteiso-C15) <=> cardiolipin (12-methyl-tetradecanoyl, anteiso-C15) + Glycerol  (cytosol)
   Genes: ERR2221345.contigs.RAST.CDS.295

23. anteisoheptadecanoyl-cardiolipin synthase, EC 2.7.8.-
   2 Phosphatidylglycerol (14-methyl-hexadecanoyl, anteiso-C17) <=> cardiolipin (14-methyl-hexadecanoyl, anteiso-C17) + Glycerol  (cytosol)
   Genes: ERR2221345.contigs.RAST.CDS.295

24. isotetradecanoyl-cardiolipin synthase, EC 2.7.8.-
   2 Phosphatidylglycerol (12-methyltridecanoyl, iso-C14) <=> cardiolipin (12-methyl-tridecanoyl, iso-C14) + Glycerol  (cytosol)
   Genes: ERR2221345.contigs.RAST.CDS.295

25. isopentadecanoyl-cardiolipin synthase, EC 2.7.8.-
   2 Phosphatidylglycerol (13-methyltetradecanoyl, iso-C15) <=> cardiolipin (13-methyl-tetradecanoyl, iso-C15) + Glycerol  (cytosol)
   Genes: ERR2221345.contigs.RAST.CDS.295

26. isohexadecanoyl-cardiolipin synthase, EC 2.7.8.-
   2 Phosphatidylglycerol (14-methylpentadecanoyl, iso-C16) <=> cardiolipin (14-methyl-pentadecanoyl, iso-C16) + Glycerol  (cytosol)
   Genes: ERR2221345.contigs.RAST.CDS.295

27. isoheptadecanoyl-cardiolipin synthase, EC 2.7.8.-
   2 Phosphatidylglycerol (15-methyl-hexadecanoyl, iso-C17) <=> cardiolipin (15-methyl-hexadecanoyl, iso-C17) + Glycerol  (cytosol)
   Genes: ERR2221345.contigs.RAST.CDS.295

28. Glycerol Kinase, EC 2.7.1.30
   ATP + Glycerol => ADP + Glycerol 3-phosphate + proton  (cytosol)
   Genes: ERR2221345.contigs.RAST.CDS.722

29. glycerol-3-phosphate acyltransferase (C12:0), EC 2.3.1.15
   Dodecanoyl-ACP (n-C12:0ACP) + Glycerol 3-phosphate => 1-acyl-sn-glycerol 3-phosphate(2-) + acyl carrier protein  (cytosol)
   Genes: ERR2221345.contigs.RAST.CDS.2394 and unknown gene

30. 1-tetradecanoyl-sn-glycerol 3-phosphate O-acyltransferase (n-C12:0), EC 2.3.1.51
   1-acyl-sn-glycerol 3-phosphate(2-) + Dodecanoyl-ACP (n-C12:0ACP) => acyl carrier protein + 1,2-didodecanoyl-sn-glycerol 3-phosphate  (cytosol)
   Genes: ERR2221345.contigs.RAST.CDS.556 or ERR2221345.contigs.RAST.CDS.1 or ERR2221345.contigs.RAST.CDS.2920

31. CDP-diacylglycerol synthetase (n-C12:0), EC 2.7.7.41
   CTP + proton + 1,2-didodecanoyl-sn-glycerol 3-phosphate => CDP-1,2-didodecanoylglycerol + Diphosphate  (cytosol)
   Genes: ERR2221345.contigs.RAST.CDS.2420

32. Phosphatidylglycerol synthase (n-C12:0), EC 2.7.8.5
   CDP-1,2-didodecanoylglycerol + Glycerol 3-phosphate => CMP + proton + Phosphatidylglycerophosphate (didodecanoyl, n-C12:0)  (cytosol)
   Genes: ERR2221345.contigs.RAST.CDS.1036 or ERR2221345.contigs.RAST.CDS.2442 or ERR2221345.contigs.RAST.CDS.166

33. phosphatidylglycerol phosphate phosphatase (n-C14:0), EC 3.1.3.27
   Water + Phosphatidylglycerophosphate (didodecanoyl, n-C12:0) => Phosphatidylglycerol (didodecanoyl, n-C12:0) + hydrogenphosphate  (cytosol)
   Genes: ERR2221345.contigs.RAST.CDS.970

34. Phosphatidylserine syntase (n-C12:0), EC 2.7.8.8
   CDP-1,2-didodecanoylglycerol + L-serine => CMP + proton + phosphatidylserine (didodecanoyl, n-C12:0)  (cytosol)
   Genes: ERR2221345.contigs.RAST.CDS.1692

35. Phosphatidylserine decarboxylase (n-C12:0), EC 4.1.1.65
   proton + phosphatidylserine (didodecanoyl, n-C12:0) => Carbon dioxide + phosphatidylethanolamine (didodecanoyl, n-C12:0)  (cytosol)
   Genes: ERR2221345.contigs.RAST.CDS.110

36. Lysophospholipase L1 (2-acylglycerophosphotidate, n-C12:0), EC 3.1.1.5
   1-acyl-sn-glycerol 3-phosphate(2-) + Water => laurate + Glycerol 3-phosphate + proton  (cytosol)
   Genes: ERR2221345.contigs.RAST.CDS.1530 or ERR2221345.contigs.RAST.CDS.2631

37. glycerol-3-phosphate acyltransferase (C14:0), EC 2.3.1.15
   Glycerol 3-phosphate + Myristoyl-ACP (n-C14:0ACP) => 1-tetradecanoyl-sn-glycerol 3-phosphate + acyl carrier protein  (cytosol)
   Genes: unknown gene and ERR2221345.contigs.RAST.CDS.2394

38. 1-tetradecanoyl-sn-glycerol 3-phosphate O-acyltransferase (n-C14:0), EC 2.3.1.51
   1-tetradecanoyl-sn-glycerol 3-phosphate + Myristoyl-ACP (n-C14:0ACP) => acyl carrier protein + 1,2-ditetradecanoyl-sn-glycerol 3-phosphate  (cytosol)
   Genes: ERR2221345.contigs.RAST.CDS.2920 or ERR2221345.contigs.RAST.CDS.1 or ERR2221345.contigs.RAST.CDS.556

39. Lysophospholipase L1 (2-acylglycerophosphotidate, n-C14:0), EC 3.1.1.5
   1-tetradecanoyl-sn-glycerol 3-phosphate + Water => Glycerol 3-phosphate + proton + tetradecanoate (n-C14:0)  (cytosol)
   Genes: ERR2221345.contigs.RAST.CDS.2631 or ERR2221345.contigs.RAST.CDS.1530

40. glycerol-3-phosphate acyltransferase (C14:1), EC 2.3.1.15
   Glycerol 3-phosphate + cis-tetradec-7-enoyl-[acyl-carrier protein] (n-C14:1) => 1-tetradec-7-enoyl-sn-glycerol 3-phosphate + acyl carrier protein  (cytosol)
   Genes: ERR2221345.contigs.RAST.CDS.2394 and unknown gene

41. 1-tetradec-7-enoyl-sn-glycerol 3-phosphate O-acyltransferase (n-C14:1), EC 2.3.1.51
   1-tetradec-7-enoyl-sn-glycerol 3-phosphate + cis-tetradec-7-enoyl-[acyl-carrier protein] (n-C14:1) => acyl carrier protein + 1,2-ditetradec-7-enoyl-sn-glycerol 3-phosphate  (cytosol)
   Genes: ERR2221345.contigs.RAST.CDS.1 or ERR2221345.contigs.RAST.CDS.2920 or ERR2221345.contigs.RAST.CDS.556

42. CDP-diacylglycerol synthetase (n-C14:1), EC 2.7.7.41
   CTP + proton + 1,2-ditetradec-7-enoyl-sn-glycerol 3-phosphate => CDP-1,2-ditetradec-7-enoylglycerol + Diphosphate  (cytosol)
   Genes: ERR2221345.contigs.RAST.CDS.2420

43. Phosphatidylglycerol synthase (n-C14:1), EC 2.7.8.5
   CDP-1,2-ditetradec-7-enoylglycerol + Glycerol 3-phosphate => CMP + proton + Phosphatidylglycerophosphate (ditetradec-7-enoyl, n-C14:1)  (cytosol)
   Genes: ERR2221345.contigs.RAST.CDS.1036 or ERR2221345.contigs.RAST.CDS.166 or ERR2221345.contigs.RAST.CDS.2442

44. phosphatidylglycerol phosphate phosphatase (n-C14:1), EC 3.1.3.27
   Water + Phosphatidylglycerophosphate (ditetradec-7-enoyl, n-C14:1) => Phosphatidylglycerol (ditetradec-7-enoyl, n-C14:1) + hydrogenphosphate  (cytosol)
   Genes: ERR2221345.contigs.RAST.CDS.970

45. Phosphatidylserine syntase (n-C14:1), EC 2.7.8.8
   CDP-1,2-ditetradec-7-enoylglycerol + L-serine => CMP + proton + phosphatidylserine (ditetradec-7-enoyl, n-C14:1)  (cytosol)
   Genes: ERR2221345.contigs.RAST.CDS.1692

46. Phosphatidylserine decarboxylase (n-C14:1), EC 4.1.1.65
   proton + phosphatidylserine (ditetradec-7-enoyl, n-C14:1) => Carbon dioxide + phosphatidylethanolamine (ditetradec-7-enoyl, n-C14:1)  (cytosol)
   Genes: ERR2221345.contigs.RAST.CDS.110

47. Lysophospholipase L1 (2-acylglycerophosphotidate, n-C14:1), EC 3.1.1.5
   1-tetradec-7-enoyl-sn-glycerol 3-phosphate + Water => Glycerol 3-phosphate + proton + tetradecenoate (n-C14:1)  (cytosol)
   Genes: ERR2221345.contigs.RAST.CDS.1530 or ERR2221345.contigs.RAST.CDS.2631

48. glycerol-3-phosphate acyltransferase (C16:0), EC 2.3.1.15
   Glycerol 3-phosphate + Palmitoyl-ACP (n-C16:0ACP) => 1-hexadecanoyl-sn-glycerol 3-phosphate + acyl carrier protein  (cytosol)
   Genes: unknown gene and ERR2221345.contigs.RAST.CDS.2394

49. palmitoyl-1-acylglycerol-3-phosphate O-acyltransferase, EC 2.3.1.51
   1-hexadecanoyl-sn-glycerol 3-phosphate + Palmitoyl-CoA (n-C16:0CoA) => Coenzyme A + 1,2-dihexadecanoyl-sn-glycerol 3-phosphate  (cytosol)
   Genes: ERR2221345.contigs.RAST.CDS.2920 or ERR2221345.contigs.RAST.CDS.1 or ERR2221345.contigs.RAST.CDS.556

50. CDP-diacylglycerol synthetase (n-C16:0), EC 2.7.7.41
   CTP + proton + 1,2-dihexadecanoyl-sn-glycerol 3-phosphate => CDP-1,2-dihexadecanoylglycerol + Diphosphate  (cytosol)
   Genes: ERR2221345.contigs.RAST.CDS.2420

51. Phosphatidylglycerol synthase (n-C16:0), EC 2.7.8.5
   CDP-1,2-dihexadecanoylglycerol + Glycerol 3-phosphate => CMP + proton + Phosphatidylglycerophosphate (dihexadecanoyl, n-C16:0)  (cytosol)
   Genes: ERR2221345.contigs.RAST.CDS.2442 or ERR2221345.contigs.RAST.CDS.166 or ERR2221345.contigs.RAST.CDS.1036

52. phosphatidylglycerol phosphate phosphatase (n-C16:0), EC 3.1.3.27
   Water + Phosphatidylglycerophosphate (dihexadecanoyl, n-C16:0) => Phosphatidylglycerol (dihexadecanoyl, n-C16:0) + hydrogenphosphate  (cytosol)
   Genes: ERR2221345.contigs.RAST.CDS.970

53. Phosphatidylserine syntase (n-C16:0), EC 2.7.8.8
   CDP-1,2-dihexadecanoylglycerol + L-serine => CMP + proton + phosphatidylserine (dihexadecanoyl, n-C16:0)  (cytosol)
   Genes: ERR2221345.contigs.RAST.CDS.1692

54. Phosphatidylserine decarboxylase (n-C16:0), EC 4.1.1.65
   proton + phosphatidylserine (dihexadecanoyl, n-C16:0) => Carbon dioxide + phosphatidylethanolamine (dihexadecanoyl, n-C16:0)  (cytosol)
   Genes: ERR2221345.contigs.RAST.CDS.110

55. 1-hexadecanoyl-sn-glycerol 3-phosphate O-acyltransferase (n-C16:0), EC 2.3.1.51
   1-hexadecanoyl-sn-glycerol 3-phosphate + Palmitoyl-ACP (n-C16:0ACP) => acyl carrier protein + 1,2-dihexadecanoyl-sn-glycerol 3-phosphate  (cytosol)
   Genes: ERR2221345.contigs.RAST.CDS.556 or ERR2221345.contigs.RAST.CDS.2920 or ERR2221345.contigs.RAST.CDS.1

56. Lysophospholipase L1 (2-acylglycerophosphotidate, n-C16:0), EC 3.1.1.5
   1-hexadecanoyl-sn-glycerol 3-phosphate + Water => Glycerol 3-phosphate + proton + Hexadecanoate (n-C16:0)  (cytosol)
   Genes: ERR2221345.contigs.RAST.CDS.2631 or ERR2221345.contigs.RAST.CDS.1530

57. glycerol-3-phosphate acyltransferase (C16:1), EC 2.3.1.15
   Glycerol 3-phosphate + cis-hexadec-9-enoyl-[acyl-carrier protein] (n-C16:1) => 1-hexadec-9-enoyl-sn-glycerol 3-phosphate + acyl carrier protein  (cytosol)
   Genes: ERR2221345.contigs.RAST.CDS.2394 and unknown gene

58. 1-hexadec-7-enoyl-sn-glycerol 3-phosphate O-acyltransferase (n-C16:1), EC 2.3.1.51
   1-hexadec-9-enoyl-sn-glycerol 3-phosphate + cis-hexadec-9-enoyl-[acyl-carrier protein] (n-C16:1) => acyl carrier protein + 1,2-dihexadec-9-enoyl-sn-glycerol 3-phosphate  (cytosol)
   Genes: ERR2221345.contigs.RAST.CDS.2920 or ERR2221345.contigs.RAST.CDS.1 or ERR2221345.contigs.RAST.CDS.556

59. CDP-diacylglycerol synthetase (n-C16:1), EC 2.7.7.41
   CTP + proton + 1,2-dihexadec-9-enoyl-sn-glycerol 3-phosphate => CDP-1,2-dihexadec-9-enoylglycerol + Diphosphate  (cytosol)
   Genes: ERR2221345.contigs.RAST.CDS.2420

60. Phosphatidylglycerol synthase (n-C16:1), EC 2.7.8.5
   CDP-1,2-dihexadec-9-enoylglycerol + Glycerol 3-phosphate => CMP + proton + Phosphatidylglycerophosphate (dihexadec-9-enoyl, n-C16:1)  (cytosol)
   Genes: ERR2221345.contigs.RAST.CDS.1036 or ERR2221345.contigs.RAST.CDS.2442 or ERR2221345.contigs.RAST.CDS.166

61. phosphatidylglycerol phosphate phosphatase (n-C16:1), EC 3.1.3.27
   Water + Phosphatidylglycerophosphate (dihexadec-9-enoyl, n-C16:1) => Phosphatidylglycerol (dihexadec-9-enoyl, n-C16:1) + hydrogenphosphate  (cytosol)
   Genes: ERR2221345.contigs.RAST.CDS.970

62. Phosphatidylserine syntase (n-C16:1), EC 2.7.8.8
   CDP-1,2-dihexadec-9-enoylglycerol + L-serine => CMP + proton + phosphatidylserine (dihexadec-9-enoyl, n-C16:1)  (cytosol)
   Genes: ERR2221345.contigs.RAST.CDS.1692

63. Phosphatidylserine decarboxylase (n-C16:1), EC 4.1.1.65
   proton + phosphatidylserine (dihexadec-9-enoyl, n-C16:1) => Carbon dioxide + phosphatidylethanolamine (dihexadec-9enoyl, n-C16:1)  (cytosol)
   Genes: ERR2221345.contigs.RAST.CDS.110

64. Lysophospholipase L1 (2-acylglycerophosphotidate, n-C16:1), EC 3.1.1.5
   1-hexadec-9-enoyl-sn-glycerol 3-phosphate + Water => Glycerol 3-phosphate + proton + Hexadecenoate (n-C16:1)  (cytosol)
   Genes: ERR2221345.contigs.RAST.CDS.1530 or ERR2221345.contigs.RAST.CDS.2631

65. glycerol-3-phosphate acyltransferase (C18:0), EC 2.3.1.15
   Glycerol 3-phosphate + Octadecanoyl-ACP (n-C18:0ACP) => 1-octadecanoyl-sn-glycerol 3-phosphate + acyl carrier protein  (cytosol)
   Genes: unknown gene and ERR2221345.contigs.RAST.CDS.2394

66. stearoyl-1-acylglycerol-3-phosphate O-acyltransferase, EC 2.3.1.51
   1-octadecanoyl-sn-glycerol 3-phosphate + Stearoyl-CoA (n-C18:0CoA) => Coenzyme A + 1,2-dioctadecanoyl-sn-glycerol 3-phosphate  (cytosol)
   Genes: ERR2221345.contigs.RAST.CDS.556 or ERR2221345.contigs.RAST.CDS.1 or ERR2221345.contigs.RAST.CDS.2920

67. CDP-diacylglycerol synthetase (n-C18:0), EC 2.7.7.41
   CTP + proton + 1,2-dioctadecanoyl-sn-glycerol 3-phosphate => CDP-1,2-dioctadecanoylglycerol + Diphosphate  (cytosol)
   Genes: ERR2221345.contigs.RAST.CDS.2420

68. Phosphatidylglycerol synthase (n-C18:0), EC 2.7.8.5
   CDP-1,2-dioctadecanoylglycerol + Glycerol 3-phosphate => CMP + proton + Phosphatidylglycerophosphate (dioctadecanoyl, n-C18:0)  (cytosol)
   Genes: ERR2221345.contigs.RAST.CDS.1036 or ERR2221345.contigs.RAST.CDS.166 or ERR2221345.contigs.RAST.CDS.2442

69. phosphatidylglycerol phosphate phosphatase (n-C18:0), EC 3.1.3.27
   Water + Phosphatidylglycerophosphate (dioctadecanoyl, n-C18:0) => Phosphatidylglycerol (dioctadecanoyl, n-C18:0) + hydrogenphosphate  (cytosol)
   Genes: ERR2221345.contigs.RAST.CDS.970

70. Phosphatidylserine syntase (n-C18:0), EC 2.7.8.8
   CDP-1,2-dioctadecanoylglycerol + L-serine => CMP + proton + phosphatidylserine (dioctadecanoyl, n-C18:0)  (cytosol)
   Genes: ERR2221345.contigs.RAST.CDS.1692

71. Phosphatidylserine decarboxylase (n-C18:0), EC 4.1.1.65
   proton + phosphatidylserine (dioctadecanoyl, n-C18:0) => Carbon dioxide + phosphatidylethanolamine (dioctadecanoyl, n-C18:0)  (cytosol)
   Genes: ERR2221345.contigs.RAST.CDS.110

72. 1-octadecanoyl-sn-glycerol 3-phosphate O-acyltransferase (n-C18:0), EC 2.3.1.51
   1-octadecanoyl-sn-glycerol 3-phosphate + Octadecanoyl-ACP (n-C18:0ACP) => acyl carrier protein + 1,2-dioctadecanoyl-sn-glycerol 3-phosphate  (cytosol)
   Genes: ERR2221345.contigs.RAST.CDS.2920 or ERR2221345.contigs.RAST.CDS.1 or ERR2221345.contigs.RAST.CDS.556

73. Lysophospholipase L1 (2-acylglycerophosphotidate, n-C18:0), EC 3.1.1.5
   1-octadecanoyl-sn-glycerol 3-phosphate + Water => Glycerol 3-phosphate + proton + octadecanoate (n-C18:0)  (cytosol)
   Genes: ERR2221345.contigs.RAST.CDS.2631 or ERR2221345.contigs.RAST.CDS.1530

74. glycerol-3-phosphate acyltransferase (C18:1), EC 2.3.1.15
   Glycerol 3-phosphate + cis-octadec-11-enoyl-[acyl-carrier protein] (n-C18:1) => 1-octadec-11-enoyl-sn-glycerol 3-phosphate + acyl carrier protein  (cytosol)
   Genes: unknown gene and ERR2221345.contigs.RAST.CDS.2394

75. 1-octadec-7-enoyl-sn-glycerol 3-phosphate O-acyltransferase (n-C18:1), EC 2.3.1.51
   1-octadec-11-enoyl-sn-glycerol 3-phosphate + cis-octadec-11-enoyl-[acyl-carrier protein] (n-C18:1) => acyl carrier protein + 1,2-dioctadec-11-enoyl-sn-glycerol 3-phosphate  (cytosol)
   Genes: ERR2221345.contigs.RAST.CDS.2920 or ERR2221345.contigs.RAST.CDS.1 or ERR2221345.contigs.RAST.CDS.556

76. CDP-diacylglycerol synthetase (n-C18:1), EC 2.7.7.41
   CTP + proton + 1,2-dioctadec-11-enoyl-sn-glycerol 3-phosphate => CDP-1,2-dioctadec-11-enoylglycerol + Diphosphate  (cytosol)
   Genes: ERR2221345.contigs.RAST.CDS.2420

77. Phosphatidylglycerol synthase (n-C18:1), EC 2.7.8.5
   CDP-1,2-dioctadec-11-enoylglycerol + Glycerol 3-phosphate => CMP + proton + Phosphatidylglycerophosphate (dioctadec-11-enoyl, n-C18:1)  (cytosol)
   Genes: ERR2221345.contigs.RAST.CDS.1036 or ERR2221345.contigs.RAST.CDS.2442 or ERR2221345.contigs.RAST.CDS.166

78. phosphatidylglycerol phosphate phosphatase (n-C18:1), EC 3.1.3.27
   Water + Phosphatidylglycerophosphate (dioctadec-11-enoyl, n-C18:1) => Phosphatidylglycerol (dioctadec-11-enoyl, n-C18:1) + hydrogenphosphate  (cytosol)
   Genes: ERR2221345.contigs.RAST.CDS.970

79. Phosphatidylserine syntase (n-C18:1), EC 2.7.8.8
   CDP-1,2-dioctadec-11-enoylglycerol + L-serine => CMP + proton + phosphatidylserine (dioctadec-11-enoyl, n-C18:1)  (cytosol)
   Genes: ERR2221345.contigs.RAST.CDS.1692

80. Phosphatidylserine decarboxylase (n-C18:1), EC 4.1.1.65
   proton + phosphatidylserine (dioctadec-11-enoyl, n-C18:1) => Carbon dioxide + phosphatidylethanolamine (dioctadec-11-enoyl, n-C18:1)  (cytosol)
   Genes: ERR2221345.contigs.RAST.CDS.110

81. Lysophospholipase L1 (2-acylglycerophosphotidate, n-C18:1), EC 3.1.1.5
   1-octadec-11-enoyl-sn-glycerol 3-phosphate + Water => Glycerol 3-phosphate + proton + octadecenoate (n-C18:1)  (cytosol)
   Genes: ERR2221345.contigs.RAST.CDS.1530 or ERR2221345.contigs.RAST.CDS.2631

82. anteisopentadecanoyl-glycerol-3-phosphate O-acyltransferase, EC 2.3.1.15
   fa4coa,Anteiso-C15:0 CoA Anteisopentadecanoyl-CoA + Glycerol 3-phosphate + proton => 1-anteisopentadecanoyl-sn-glycerol 3-phosphate (12-methyl-tetradecanoyl, anteiso-C15) + Coenzyme A  (cytosol)
   Genes: unknown gene and ERR2221345.contigs.RAST.CDS.2394

83. anteisopentadecanoyl-1-acylglycerol-3-phosphate O-acyltransferase, EC 2.3.1.51
   1-anteisopentadecanoyl-sn-glycerol 3-phosphate (12-methyl-tetradecanoyl, anteiso-C15) + fa4coa,Anteiso-C15:0 CoA Anteisopentadecanoyl-CoA => Coenzyme A + proton + 1,2-dianteisopentadecanoyl-sn-glycerol 3-phosphate (12-methyl-tetradecanoyl, anteiso-C15)  (cytosol)
   Genes: ERR2221345.contigs.RAST.CDS.1 or ERR2221345.contigs.RAST.CDS.2920 or ERR2221345.contigs.RAST.CDS.556

84. anteisopentadecanoyl-phosphatidate cytidylyltransferase, EC 2.7.7.41
   CTP + proton + 1,2-dianteisopentadecanoyl-sn-glycerol 3-phosphate (12-methyl-tetradecanoyl, anteiso-C15) => CDP-1,2-dianteisopentadecanoylglycerol (12-methyl-tetradecanoyl, anteiso-C15) + Diphosphate  (cytosol)
   Genes: ERR2221345.contigs.RAST.CDS.2420

85. anteisopentadecanoyl-CDPdiacylglycerolsn-glycerol-3-phosphate 3-phosphatidyltransferase, EC 2.7.8.5
   CDP-1,2-dianteisopentadecanoylglycerol (12-methyl-tetradecanoyl, anteiso-C15) + Glycerol 3-phosphate => CMP + proton + Phosphatidylglycerophosphate (12-methyl-tetradecanoyl, anteiso-C15)  (cytosol)
   Genes: ERR2221345.contigs.RAST.CDS.166 or ERR2221345.contigs.RAST.CDS.2442 or ERR2221345.contigs.RAST.CDS.1036

86. anteisopentadecanoyl-Phosphatidylglycerophosphate phosphohydrolase, EC 3.1.3.27
   Water + Phosphatidylglycerophosphate (12-methyl-tetradecanoyl, anteiso-C15) => Phosphatidylglycerol (12-methyl-tetradecanoyl, anteiso-C15) + hydrogenphosphate  (cytosol)
   Genes: ERR2221345.contigs.RAST.CDS.970

87. anteisopentadecanoyl-CDPdiacylglycerol-serine O-phosphatidyltransferase, EC 2.7.8.8
   CDP-1,2-dianteisopentadecanoylglycerol (12-methyl-tetradecanoyl, anteiso-C15) + L-serine => CMP + proton + Phosphatidylserine (12-methyl-tetradecanoyl, anteiso-C15)  (cytosol)
   Genes: ERR2221345.contigs.RAST.CDS.1692

88. anteisopentadecanoyl-phosphatidylserine decarboxylase, EC 4.1.1.65
   proton + Phosphatidylserine (12-methyl-tetradecanoyl, anteiso-C15) => Carbon dioxide + Phosphatidylethanolamine (12-methyl-tetradecanoyl, anteiso-C15)  (cytosol)
   Genes: ERR2221345.contigs.RAST.CDS.110

89. anteisoheptadecanoyl-glycerol-3-phosphate O-acyltransferase, EC 2.3.1.15
   fa12coa,Anteiso-C17:0 CoA Anteisoheptadecanoyl-CoA + Glycerol 3-phosphate => 1-anteisoheptadecanoyl-sn-glycerol 3-phosphate (14-methyl-hexadecanoyl, anteiso-C17) + Coenzyme A  (cytosol)
   Genes: unknown gene and ERR2221345.contigs.RAST.CDS.2394

90. anteisoheptadecanoyl-1-acylglycerol-3-phosphate O-acyltransferase, EC 2.3.1.51
   1-anteisoheptadecanoyl-sn-glycerol 3-phosphate (14-methyl-hexadecanoyl, anteiso-C17) + fa12coa,Anteiso-C17:0 CoA Anteisoheptadecanoyl-CoA => Coenzyme A + 1,2-dianteisoheptadecanoyl-sn-glycerol 3-phosphate (14-methyl-hexadecanoyl, anteiso-C17)  (cytosol)
   Genes: ERR2221345.contigs.RAST.CDS.2920 or ERR2221345.contigs.RAST.CDS.1 or ERR2221345.contigs.RAST.CDS.556

91. anteisoheptadecanoyl-phosphatidate cytidylyltransferase, EC 2.7.7.41
   CTP + proton + 1,2-dianteisoheptadecanoyl-sn-glycerol 3-phosphate (14-methyl-hexadecanoyl, anteiso-C17) => CDP-1,2-dianteisoheptadecanoylglycerol (14-methyl-hexadecanoyl, anteiso-C17) + Diphosphate  (cytosol)
   Genes: ERR2221345.contigs.RAST.CDS.2420

92. anteisoheptadecanoyl-CDPdiacylglycerolsn-glycerol-3-phosphate 3-phosphatidyltransferase, EC 2.7.8.5
   CDP-1,2-dianteisoheptadecanoylglycerol (14-methyl-hexadecanoyl, anteiso-C17) + Glycerol 3-phosphate => CMP + proton + Phosphatidylglycerophosphate (14-methyl-hexadecanoyl, anteiso-C17)  (cytosol)
   Genes: ERR2221345.contigs.RAST.CDS.2442 or ERR2221345.contigs.RAST.CDS.166 or ERR2221345.contigs.RAST.CDS.1036

93. anteisoheptadecanoyl-Phosphatidylglycerophosphate phosphohydrolase, EC 3.1.3.27
   Water + Phosphatidylglycerophosphate (14-methyl-hexadecanoyl, anteiso-C17) => Phosphatidylglycerol (14-methyl-hexadecanoyl, anteiso-C17) + hydrogenphosphate  (cytosol)
   Genes: ERR2221345.contigs.RAST.CDS.970

94. anteisoheptadecanoyl-CDPdiacylglycerol-serine O-phosphatidyltransferase, EC 2.7.8.8
   CDP-1,2-dianteisoheptadecanoylglycerol (14-methyl-hexadecanoyl, anteiso-C17) + L-serine => CMP + proton + Phosphatidylserine (14-methyl-hexadecanoyl, anteiso-C17)  (cytosol)
   Genes: ERR2221345.contigs.RAST.CDS.1692